bin27.mdl (vicru93/Community-scale-metabolic-modelling-in-AD): Sulfur metabolism
Organism: an organism or community that the file does not name
3 reactions and 5 genes.
The model file names no subsystems; reactions are grouped by the subsystem or pathway that their identifiers have in BiGG, VMH, KEGG or MetaCyc, so a group may be only a fragment of its pathway.

reaction | equation | compartment | EC | gene rule | PMID
rxn05239_c0: adenosine 3',5'-bisphosphate,sulfite:oxidized-thioredoxin oxidoreductase (3'-phosphoadenosine-5'-phosphosulfate -forming) | 3-phosphoadenylylsulfate + trdrd => Adenosine 3-5-bisphosphate + H+ + Sulfite + trdox | cytosol | 1.8.4.8 | bin27.fa_assembly.RAST.CDS.1183 | -
rxn00383_c0: Sulfite:oxygen oxidoreductase | H2O + O2 + Sulfite => H2O2 + Sulfate + H+ | cytosol | 1.8.3.1 | - | -
rxn40041_c0: sulfide:quinone oxidoreductase | H2S + C15602 <=> (Sulfide)n + Reduced quinone | cytosol | 1.8.5.- | bin27.fa_assembly.RAST.CDS.1826 and bin27.fa_assembly.RAST.CDS.1826_mRNA and bin27.fa_assembly.RAST.CDS.936 and bin27.fa_assembly.RAST.CDS.936_mRNA | -